One subsystem of Model Exported from COBRA Toolbox (emilpaulitz/PCM), a genome-scale metabolic model of an organism or community that the file does not name: 6 reactions and 12 genes.

1. Chorismate pyruvate-lyase (amino-accepting), EC 4.1.3.27
   Glutamine + Chorismate => Pyruvate + Glutamate + H+, proton + Anthranilate  (chloroplast)
   Genes: (At1g24807 and At2g29690 and At3g55870 and At5g57890) or (At1g24909 and At2g29690 and At3g55870 and At5g57890) or (At1g25220 and At2g29690 and At3g55870 and At5g57890) or (At1g24807 and At2g29690 and At5g05730 and At5g57890) or (At1g24909 and At2g29690 and At5g05730 and At5g57890) or (At1g25220 and At2g29690 and At5g05730 and At5g57890)
   Note: GPR curated from Uniprot stating that this enzyme is aheterotetramer, and a phylogenetic tree from an MSA of allgenes from KEGG associated to this reaction to find out whichof the genes not manually curated in Uniprot is an isoform ofwhich manually curated subunit.

2. (1S,2R)-1-C-(indol-3-yl)glycerol 3-phosphate D-glyceraldehyde-3-phosphate-lyase, EC 4.2.1.20, 4.1.2.8
   Indoleglycerol phosphate <=> 2 H+, proton + Glyceraldehyde 3-phosphate + Indole  (chloroplast)
   Genes: (At3g54640 and At4g27070) or (At3g54640 and At5g54810)

3. N-(5-Phospho-beta-D-ribosyl)anthranilate ketol-isomerase, EC 5.3.1.24
   3 H+, proton + N-(5-Phospho-D-ribosyl)anthranilate => 1-(2-Carboxyphenylamino)-1-deoxy-D-ribulose 5-phosphate  (chloroplast)
   Genes: AXG93_1793s1320

4. 1-(2-Carboxyphenylamino)-1-deoxy-D-ribulose-5-phosphate carboxy-lyase(cyclizing), EC 4.1.1.48
   1-(2-Carboxyphenylamino)-1-deoxy-D-ribulose 5-phosphate => H2O, water + CO2, carbon dioxide + Indoleglycerol phosphate  (chloroplast)
   Genes: AXG93_1154s1540

5. L-serine hydro-lyase (adding indole; L-tryptophan-forming), EC 4.2.1.20
   Serine + Indole => H2O, water + L-Tryptophan  (chloroplast)
   Genes: (At3g54640 and At4g27070) or (At3g54640 and At5g54810)

6. N-(5-Phospho-D-ribosyl)anthranilate:pyrophosphate phosphoribosyl-transferase, EC 2.4.2.18
   Diphosphate, Pyrophosphate + N-(5-Phospho-D-ribosyl)anthranilate <=> Anthranilate + 5-Phosphoribosyl 1-pyrophosphate  (chloroplast)

Subsystem: MetaCyc:L-tryptophan biosynthesis